A KEGG organism pathway
Organism: Kovacikia minuta (Prokaryotes > Bacteria > Cyanobacteriota > Kovacikia)
The steps and any description are KEGG's general ones. This genome's genes are matched to them by orthology.

Reaction sequence 1:
Step 1: Pyruvate => (S)-2-Acetolactate. (S)-2-Acetolactate + CO2 <=> 2 Pyruvate (R00226, EC 2.2.1.6). Catalysed by acetolactate synthase I/II/III large subunit: K9N68_08150, ilvB (K9N68_14655); acetolactate synthase I/III small subunit: ilvN (K9N68_27440).
Step 2: (S)-2-Acetolactate <=> 3-Hydroxy-3-methyl-2-oxobutanoic acid (R05071, EC 1.1.1.86). Catalysed by ketol-acid reductoisomerase: ilvC (K9N68_30280).
Step 3: 3-Hydroxy-3-methyl-2-oxobutanoic acid => (R)-2,3-Dihydroxy-3-methylbutanoate. (R)-2,3-Dihydroxy-3-methylbutanoate + NADP+ <=> 3-Hydroxy-3-methyl-2-oxobutanoic acid + NADPH + H+ (R04440, EC 1.1.1.86). Catalysed by ketol-acid reductoisomerase: ilvC.
  Alternative to steps 2-3: (S)-2-Acetolactate => (R)-2,3-Dihydroxy-3-methylbutanoate. (R)-2,3-Dihydroxy-3-methylbutanoate + NADP+ <=> (S)-2-Acetolactate + NADPH + H+ (R04439, EC 1.1.1.86). Catalysed by ketol-acid reductoisomerase: ilvC.
Step 4: (R)-2,3-Dihydroxy-3-methylbutanoate => 3-Methyl-2-oxobutanoic acid. (R)-2,3-Dihydroxy-3-methylbutanoate <=> 3-Methyl-2-oxobutanoic acid + H2O (R04441, EC 4.2.1.9). Catalysed by dihydroxy-acid dehydratase: ilvD (K9N68_15295), ilvD (K9N68_37035).
Step 5: 3-Methyl-2-oxobutanoic acid <=> L-Valine. L-Valine + 2-Oxoglutarate <=> 3-Methyl-2-oxobutanoic acid + L-Glutamate (R01214, EC 2.6.1.42). Catalysed by branched-chain amino acid aminotransferase: K9N68_09550.
Step 6: New starting compound: 2-Oxobutanoate => (S)-2-Aceto-2-hydroxybutanoate. Pyruvate + 2-Oxobutanoate <=> (S)-2-Aceto-2-hydroxybutanoate + CO2 (R08648, EC 2.2.1.6). Catalysed by acetolactate synthase I/II/III large subunit: K9N68_08150, ilvB; acetolactate synthase I/III small subunit: ilvN.
Step 7: (S)-2-Aceto-2-hydroxybutanoate <=> (R)-3-Hydroxy-3-methyl-2-oxopentanoate (R05069, EC 1.1.1.86). Catalysed by ketol-acid reductoisomerase: ilvC.
Step 8: (R)-3-Hydroxy-3-methyl-2-oxopentanoate => (R)-2,3-Dihydroxy-3-methylpentanoate. (R)-2,3-Dihydroxy-3-methylpentanoate + NADP+ <=> (R)-3-Hydroxy-3-methyl-2-oxopentanoate + NADPH + H+ (R05068, EC 1.1.1.86). Catalysed by ketol-acid reductoisomerase: ilvC.
Step 9: (R)-2,3-Dihydroxy-3-methylpentanoate => (S)-3-Methyl-2-oxopentanoic acid. (R)-2,3-Dihydroxy-3-methylpentanoate <=> (S)-3-Methyl-2-oxopentanoic acid + H2O (R05070, EC 4.2.1.9). Catalysed by dihydroxy-acid dehydratase: ilvD.
Step 10: (S)-3-Methyl-2-oxopentanoic acid <=> L-Isoleucine. L-Isoleucine + 2-Oxoglutarate <=> (S)-3-Methyl-2-oxopentanoic acid + L-Glutamate (R02199, EC 2.6.1.42). Catalysed by branched-chain amino acid aminotransferase: K9N68_09550.

Reaction sequence 2:
Step 1: Glycerone phosphate <=> D-Glyceraldehyde 3-phosphate. D-Glyceraldehyde 3-phosphate <=> Glycerone phosphate (R01015, EC 5.3.1.1). Catalysed by triosephosphate isomerase (TIM): tpiA (K9N68_31190).
Step 2: D-Glyceraldehyde 3-phosphate <=> 3-Phospho-D-glyceroyl phosphate. D-Glyceraldehyde 3-phosphate + Orthophosphate + NAD+ <=> 3-Phospho-D-glyceroyl phosphate + NADH + H+ (R01061, EC 1.2.1.12, 1.2.1.59). Catalysed by glyceraldehyde 3-phosphate dehydrogenase (phosphorylating): gap (K9N68_21110); glyceraldehyde-3-phosphate dehydrogenase (NAD(P)+) (phosphorylating): K9N68_28790. Alternatively: D-Glyceraldehyde 3-phosphate + Orthophosphate + NADP+ <=> 3-Phospho-D-glyceroyl phosphate + NADPH + H+ (R01063, EC 1.2.1.59). Catalysed by glyceraldehyde-3-phosphate dehydrogenase (NAD(P)+) (phosphorylating): K9N68_28790.
Step 3: 3-Phospho-D-glyceroyl phosphate <=> 3-Phospho-D-glycerate. ATP + 3-Phospho-D-glycerate <=> ADP + 3-Phospho-D-glyceroyl phosphate (R01512, EC 2.7.2.3). Catalysed by phosphoglycerate kinase: K9N68_22395.
Step 4: 3-Phospho-D-glycerate <=> 2-Phospho-D-glycerate. 2-Phospho-D-glycerate <=> 3-Phospho-D-glycerate (R01518, EC 5.4.2.11, 5.4.2.12). Catalysed by 2,3-bisphosphoglycerate-dependent phosphoglycerate mutase: K9N68_21130; 2,3-bisphosphoglycerate-independent phosphoglycerate mutase: gpmI (K9N68_12500).
Step 5: 2-Phospho-D-glycerate <=> Phosphoenolpyruvate. 2-Phospho-D-glycerate <=> Phosphoenolpyruvate + H2O (R00658, EC 4.2.1.11). Catalysed by enolase 1/2/3: eno (K9N68_21115).
Step 6: Phosphoenolpyruvate => Pyruvate. ATP + Pyruvate <=> ADP + Phosphoenolpyruvate (R00200, EC 2.7.1.40). Catalysed by pyruvate kinase: pyk (K9N68_21135), pyk (K9N68_23220).

Reaction sequence 3:
Step 1: Chorismate => Anthranilate. Chorismate + Ammonia <=> Anthranilate + Pyruvate + H2O (R00985, EC 4.1.3.27). Catalysed by anthranilate synthase component I: K9N68_07390; anthranilate synthase component II: K9N68_05435. Alternatively: Chorismate + L-Glutamine <=> Anthranilate + Pyruvate + L-Glutamate (R00986, EC 4.1.3.27). Catalysed by anthranilate synthase component I: K9N68_07390; anthranilate synthase component II: K9N68_05435.
Step 2: Anthranilate => N-(5-Phospho-D-ribosyl)anthranilate. N-(5-Phospho-D-ribosyl)anthranilate + Diphosphate <=> Anthranilate + 5-Phospho-alpha-D-ribose 1-diphosphate (R01073, EC 2.4.2.18). Catalysed by anthranilate phosphoribosyltransferase: trpD (K9N68_11150).
Step 3: N-(5-Phospho-D-ribosyl)anthranilate <=> 1-(2-Carboxyphenylamino)-1-deoxy-D-ribulose 5-phosphate (R03509, EC 5.3.1.24). Catalysed by phosphoribosylanthranilate isomerase: K9N68_33400.
Step 4: 1-(2-Carboxyphenylamino)-1-deoxy-D-ribulose 5-phosphate => Indoleglycerol phosphate. 1-(2-Carboxyphenylamino)-1-deoxy-D-ribulose 5-phosphate <=> Indoleglycerol phosphate + CO2 + H2O (R03508, EC 4.1.1.48). Catalysed by indole-3-glycerol phosphate synthase: trpC (K9N68_23295).
Step 5: Indoleglycerol phosphate => L-Tryptophan. L-Serine + Indoleglycerol phosphate <=> L-Tryptophan + D-Glyceraldehyde 3-phosphate + H2O (R02722, EC 4.2.1.20). Catalysed by tryptophan synthase alpha chain: trpA (K9N68_33165); tryptophan synthase beta chain: trpB (K9N68_17710).

Reaction sequence 4:
Step 1: D-Fructose 6-phosphate + D-Glyceraldehyde 3-phosphate <=> D-Erythrose 4-phosphate + D-Xylulose 5-phosphate (R01067, EC 2.2.1.1). Catalysed by transketolase: tkt (K9N68_00175).
Step 2: D-Erythrose 4-phosphate + D-Fructose 6-phosphate <=> Sedoheptulose 7-phosphate + D-Glyceraldehyde 3-phosphate. Sedoheptulose 7-phosphate + D-Glyceraldehyde 3-phosphate <=> D-Erythrose 4-phosphate + D-Fructose 6-phosphate (R08575, EC 2.2.1.2). Catalysed by transaldolase: K9N68_21105.
Step 3: Sedoheptulose 7-phosphate + D-Glyceraldehyde 3-phosphate <=> D-Ribose 5-phosphate + D-Xylulose 5-phosphate (R01641, EC 2.2.1.1). Catalysed by transketolase: tkt.
Step 4: D-Xylulose 5-phosphate <=> D-Ribulose 5-phosphate. D-Ribulose 5-phosphate <=> D-Xylulose 5-phosphate (R01529, EC 5.1.3.1). Catalysed by ribulose-phosphate 3-epimerase: rpe (K9N68_27945).
Step 5: D-Ribulose 5-phosphate <=> D-Ribose 5-phosphate. D-Ribose 5-phosphate <=> D-Ribulose 5-phosphate (R01056, EC 5.3.1.6). Catalysed by ribose 5-phosphate isomerase A: rpiA (K9N68_21285).

Reaction sequence 5:
Step 1: Oxaloacetate + Acetyl-CoA => Citrate. Citrate + CoA <=> Acetyl-CoA + H2O + Oxaloacetate (R00351, EC 2.3.3.1, 2.3.3.5). Catalysed by citrate synthase: K9N68_30880.
Step 2: Citrate => Isocitrate. Citrate <=> cis-Aconitate + H2O (R01325, EC 4.2.1.3). Catalysed by aconitate hydratase: K9N68_00590; aconitate hydratase 2 / 2-methylisocitrate dehydratase: acnB (K9N68_15105). Then: Isocitrate <=> cis-Aconitate + H2O (R01900, EC 4.2.1.3). Catalysed by aconitate hydratase: K9N68_00590; aconitate hydratase 2 / 2-methylisocitrate dehydratase: acnB. Alternatively: Citrate <=> Isocitrate (R01324, EC 4.2.1.3). Catalysed by aconitate hydratase: K9N68_00590; aconitate hydratase 2 / 2-methylisocitrate dehydratase: acnB.
Step 3: Isocitrate => 2-Oxoglutarate. Isocitrate + NADP+ <=> Oxalosuccinate + NADPH + H+ (R01899, EC 1.1.1.42). Catalysed by isocitrate dehydrogenase: K9N68_23605. Then: Oxalosuccinate <=> 2-Oxoglutarate + CO2 (R00268, EC 1.1.1.42). Catalysed by isocitrate dehydrogenase: K9N68_23605. Alternatively: Isocitrate + NADP+ <=> 2-Oxoglutarate + CO2 + NADPH + H+ (R00267, EC 1.1.1.42). Catalysed by isocitrate dehydrogenase: K9N68_23605.

Reaction sequence 6:
Step 1: L-Glutamate => L-Glutamyl 5-phosphate. ATP + L-Glutamate <=> ADP + L-Glutamyl 5-phosphate (R00239, EC 2.7.2.11). Catalysed by glutamate 5-kinase: proB (K9N68_08170).
Step 2: L-Glutamyl 5-phosphate => L-Glutamate 5-semialdehyde. L-Glutamate 5-semialdehyde + Orthophosphate + NADP+ <=> L-Glutamyl 5-phosphate + NADPH + H+ (R03313, EC 1.2.1.41). Catalysed by glutamate-5-semialdehyde dehydrogenase: K9N68_01005.
Step 3: L-Glutamate 5-semialdehyde => (S)-1-Pyrroline-5-carboxylate. L-Glutamate 5-semialdehyde <=> (S)-1-Pyrroline-5-carboxylate + H2O (R03314). Non-enzymatic.
Step 4: (S)-1-Pyrroline-5-carboxylate => L-Proline. L-Proline + NADP+ <=> (S)-1-Pyrroline-5-carboxylate + NADPH + H+ (R01251, EC 1.5.1.2). Catalysed by pyrroline-5-carboxylate reductase: proC (K9N68_01045).

Reaction sequence 7:
Step 1: L-Serine => O-Acetyl-L-serine. L-Serine + Acetyl-CoA <=> O-Acetyl-L-serine + CoA (R00586, EC 2.3.1.30). Catalysed by serine O-acetyltransferase: K9N68_05045, cysE (K9N68_10705).
Step 2: O-Acetyl-L-serine + Hydrogen sulfide => L-Cysteine. O-Acetyl-L-serine + Hydrogen sulfide <=> L-Cysteine + Acetate (R00897, EC 2.5.1.47). Catalysed by cysteine synthase: cysK (K9N68_00190), K9N68_21490, cysK (K9N68_34460).

Reaction sequence 8 (genes listed for only part of it):
Step 1: L-Aspartate => 4-Phospho-L-aspartate. Reaction R00480. No gene is listed for this step.
Step 2: 4-Phospho-L-aspartate => L-Aspartate 4-semialdehyde. L-Aspartate 4-semialdehyde + Orthophosphate + NADP+ <=> 4-Phospho-L-aspartate + NADPH + H+ (R02291, EC 1.2.1.11). Catalysed by aspartate-semialdehyde dehydrogenase: K9N68_12175.
Step 3: L-Aspartate 4-semialdehyde => (2S,4S)-4-Hydroxy-2,3,4,5-tetrahydrodipicolinate. L-Aspartate 4-semialdehyde + Pyruvate <=> (2S,4S)-4-Hydroxy-2,3,4,5-tetrahydrodipicolinate + H2O (R10147, EC 4.3.3.7). Catalysed by 4-hydroxy-tetrahydrodipicolinate synthase: dapA (K9N68_12170).
Step 4: (2S,4S)-4-Hydroxy-2,3,4,5-tetrahydrodipicolinate => 2,3,4,5-Tetrahydrodipicolinate. 2,3,4,5-Tetrahydrodipicolinate + NAD+ + H2O <=> (2S,4S)-4-Hydroxy-2,3,4,5-tetrahydrodipicolinate + NADH + H+ (R04198, EC 1.17.1.8). Catalysed by 4-hydroxy-tetrahydrodipicolinate reductase: dapB (K9N68_17560). Alternatively: 2,3,4,5-Tetrahydrodipicolinate + NADP+ + H2O <=> (2S,4S)-4-Hydroxy-2,3,4,5-tetrahydrodipicolinate + NADPH + H+ (R04199, EC 1.17.1.8). Catalysed by 4-hydroxy-tetrahydrodipicolinate reductase: dapB.
Step 5: 2,3,4,5-Tetrahydrodipicolinate => LL-2,6-Diaminoheptanedioate. LL-2,6-Diaminoheptanedioate + 2-Oxoglutarate <=> 2,3,4,5-Tetrahydrodipicolinate + L-Glutamate + H2O (R07613, EC 2.6.1.83). Catalysed by LL-diaminopimelate aminotransferase: K9N68_02770, K9N68_14260.
Step 6: LL-2,6-Diaminoheptanedioate <=> meso-2,6-Diaminoheptanedioate (R02735, EC 5.1.1.7). Catalysed by diaminopimelate epimerase: dapF (K9N68_30065).
Step 7: meso-2,6-Diaminoheptanedioate => L-Lysine. meso-2,6-Diaminoheptanedioate <=> L-Lysine + CO2 (R00451, EC 4.1.1.20). Catalysed by diaminopimelate decarboxylase: lysA (K9N68_02060), K9N68_28210.

Reaction sequence 9 (genes listed for only part of it):
Step 1: 5-Phospho-alpha-D-ribose 1-diphosphate => 1-(5-Phospho-D-ribosyl)-ATP. 1-(5-Phospho-D-ribosyl)-ATP + Diphosphate <=> ATP + 5-Phospho-alpha-D-ribose 1-diphosphate (R01071, EC 2.4.2.17). Catalysed by ATP phosphoribosyltransferase: hisG (K9N68_17460); ATP phosphoribosyltransferase regulatory subunit: K9N68_15250.
Step 2: 1-(5-Phospho-D-ribosyl)-ATP => Phosphoribosyl-AMP. 1-(5-Phospho-D-ribosyl)-ATP + H2O <=> Phosphoribosyl-AMP + Diphosphate (R04035, EC 3.6.1.31). Catalysed by phosphoribosyl-AMP cyclohydrolase / phosphoribosyl-ATP pyrophosphohydrolase: hisIE (K9N68_22525).
Step 3: Phosphoribosyl-AMP => 5-(5-Phospho-D-ribosylaminoformimino)-1-(5-phosphoribosyl)-imidazole-4-carboxamide. Phosphoribosyl-AMP + H2O <=> 5-(5-Phospho-D-ribosylaminoformimino)-1-(5-phosphoribosyl)-imidazole-4-carboxamide (R04037, EC 3.5.4.19). Catalysed by phosphoribosyl-AMP cyclohydrolase / phosphoribosyl-ATP pyrophosphohydrolase: hisIE.
Step 4: 5-(5-Phospho-D-ribosylaminoformimino)-1-(5-phosphoribosyl)-imidazole-4-carboxamide <=> N-(5'-Phospho-D-1'-ribulosylformimino)-5-amino-1-(5''-phospho-D-ribosyl)-4-imidazolecarboxamide (R04640, EC 5.3.1.16). Catalysed by phosphoribosylformimino-5-aminoimidazole carboxamide ribotide isomerase: hisA (K9N68_32250).
Step 5: N-(5'-Phospho-D-1'-ribulosylformimino)-5-amino-1-(5''-phospho-D-ribosyl)-4-imidazolecarboxamide => D-erythro-1-(Imidazol-4-yl)glycerol 3-phosphate. N-(5'-Phospho-D-1'-ribulosylformimino)-5-amino-1-(5''-phospho-D-ribosyl)-4-imidazolecarboxamide + L-Glutamine <=> D-erythro-1-(Imidazol-4-yl)glycerol 3-phosphate + 1-(5'-Phosphoribosyl)-5-amino-4-imidazolecarboxamide + L-Glutamate (R04558, EC 4.3.2.10). Catalysed by imidazole glycerol-phosphate synthase subunit HisF: hisF (K9N68_18345); imidazole glycerol-phosphate synthase subunit HisH: hisH (K9N68_19565).
Step 6: D-erythro-1-(Imidazol-4-yl)glycerol 3-phosphate => 3-(Imidazol-4-yl)-2-oxopropyl phosphate. D-erythro-1-(Imidazol-4-yl)glycerol 3-phosphate <=> 3-(Imidazol-4-yl)-2-oxopropyl phosphate + H2O (R03457, EC 4.2.1.19). Catalysed by imidazoleglycerol-phosphate dehydratase: hisB (K9N68_07820).
Step 7: 3-(Imidazol-4-yl)-2-oxopropyl phosphate => L-Histidinol phosphate. L-Histidinol phosphate + 2-Oxoglutarate <=> 3-(Imidazol-4-yl)-2-oxopropyl phosphate + L-Glutamate (R03243, EC 2.6.1.9). Catalysed by histidinol-phosphate aminotransferase: hisC (K9N68_17575), K9N68_26375.
Step 8: L-Histidinol phosphate => L-Histidinol. Reaction R03013. No gene is listed for this step.
Step 9: L-Histidinol => L-Histidinal. L-Histidinol + NAD+ <=> L-Histidinal + NADH + H+ (R03012, EC 1.1.1.23). Catalysed by histidinol dehydrogenase: hisD (K9N68_14410).
Step 10: L-Histidinal => L-Histidine. L-Histidinal + H2O + NAD+ <=> L-Histidine + NADH + H+ (R01163, EC 1.1.1.23). Catalysed by histidinol dehydrogenase: hisD.

Reaction sequence 10 (genes listed for only part of it):
Step 1: L-Aspartate => 4-Phospho-L-aspartate. Reaction R00480. No gene is listed for this step.
Step 2: 4-Phospho-L-aspartate => L-Aspartate 4-semialdehyde. Reaction R02291 (K9N68_12175), as in step 2 of reaction sequence 8.
Step 3: L-Aspartate 4-semialdehyde => L-Homoserine. L-Homoserine + NAD+ <=> L-Aspartate 4-semialdehyde + NADH + H+ (R01773, EC 1.1.1.3). Catalysed by homoserine dehydrogenase: K9N68_07675. Alternatively: L-Homoserine + NADP+ <=> L-Aspartate 4-semialdehyde + NADPH + H+ (R01775, EC 1.1.1.3). Catalysed by homoserine dehydrogenase: K9N68_07675.
Step 4: L-Homoserine => O-Succinyl-L-homoserine. Succinyl-CoA + L-Homoserine <=> CoA + O-Succinyl-L-homoserine (R01777, EC 2.3.1.46). Catalysed by homoserine O-acetyltransferase/O-succinyltransferase: metX (K9N68_34560).
Step 5: O-Succinyl-L-homoserine => L-Cystathionine. Reaction R03260. No gene is listed for this step.
Step 6: From the product of step 3: L-Homoserine => O-Phospho-L-homoserine. ATP + L-Homoserine <=> ADP + O-Phospho-L-homoserine (R01771, EC 2.7.1.39). Catalysed by homoserine kinase: thrB (K9N68_07780).
Step 7: O-Phospho-L-homoserine => L-Cystathionine. Reaction R13363. No gene is listed for this step.
Step 8: L-Cystathionine => L-Homocysteine. Reaction R01286. No gene is listed for this step.
Step 9: L-Homocysteine => L-Methionine. 5-Methyltetrahydrofolate + L-Homocysteine <=> Tetrahydrofolate + L-Methionine (R00946, EC 2.1.1.13). Catalysed by 5-methyltetrahydrofolate--homocysteine methyltransferase: metH (K9N68_09765).

Reaction sequence 11 (genes listed for only part of it):
Step 1: Phosphoenolpyruvate + D-Erythrose 4-phosphate => 2-Dehydro-3-deoxy-D-arabino-heptonate 7-phosphate. Phosphoenolpyruvate + D-Erythrose 4-phosphate + H2O <=> 2-Dehydro-3-deoxy-D-arabino-heptonate 7-phosphate + Orthophosphate (R01826, EC 2.5.1.54). Catalysed by 3-deoxy-7-phosphoheptulonate synthase: K9N68_33290; 3-deoxy-7-phosphoheptulonate synthase: aroF (K9N68_31590).
Step 2: 2-Dehydro-3-deoxy-D-arabino-heptonate 7-phosphate => 3-Dehydroquinate. 2-Dehydro-3-deoxy-D-arabino-heptonate 7-phosphate <=> 3-Dehydroquinate + Orthophosphate (R03083, EC 4.2.3.4). Catalysed by 3-dehydroquinate synthase: aroB (K9N68_01065).
Step 3: 3-Dehydroquinate => 3-Dehydroshikimate. 3-Dehydroquinate <=> 3-Dehydroshikimate + H2O (R03084, EC 4.2.1.10). Catalysed by 3-dehydroquinate dehydratase II: aroQ (K9N68_27875).
Step 4: 3-Dehydroshikimate => Shikimate. Reaction R02413. No gene is listed for this step.
Step 5: Shikimate => Shikimate 3-phosphate. Reaction R02412. No gene is listed for this step.
Step 6: Shikimate 3-phosphate => 5-O-(1-Carboxyvinyl)-3-phosphoshikimate. Reaction R03460. No gene is listed for this step.
Step 7: 5-O-(1-Carboxyvinyl)-3-phosphoshikimate => Chorismate. 5-O-(1-Carboxyvinyl)-3-phosphoshikimate <=> Chorismate + Orthophosphate (R01714, EC 4.2.3.5). Catalysed by chorismate synthase: aroC (K9N68_18770).

Reaction sequence 12:
Step 1: Chorismate <=> Prephenate (R01715, EC 5.4.99.5). Catalysed by chorismate mutase: aroH (K9N68_06870).
Step 2: Prephenate => Phenylpyruvate. Prephenate <=> Phenylpyruvate + H2O + CO2 (R01373, EC 4.2.1.51). Catalysed by prephenate dehydratase: pheA (K9N68_33110).
Step 3: Phenylpyruvate => L-Phenylalanine. L-Phenylalanine + 2-Oxoglutarate <=> Phenylpyruvate + L-Glutamate (R00694, EC 2.6.1.1, 2.6.1.9). Catalysed by aspartate aminotransferase: K9N68_24835; histidinol-phosphate aminotransferase: hisC, K9N68_26375.

Reaction sequence 13 (genes listed for only part of it):
Step 1: L-Glutamate => N-Acetyl-L-glutamate. Acetyl-CoA + L-Glutamate <=> CoA + N-Acetyl-L-glutamate (R00259, EC 2.3.1.1). Catalysed by amino-acid N-acetyltransferase: K9N68_28060; glutamate N-acetyltransferase / amino-acid N-acetyltransferase: argJ (K9N68_16885).
Step 2: N-Acetyl-L-glutamate => N-Acetyl-L-glutamate 5-phosphate. Reaction R02649. No gene is listed for this step.
Step 3: N-Acetyl-L-glutamate 5-phosphate => N-Acetyl-L-glutamate 5-semialdehyde. N-Acetyl-L-glutamate 5-semialdehyde + Orthophosphate + NADP+ <=> N-Acetyl-L-glutamate 5-phosphate + NADPH + H+ (R03443, EC 1.2.1.38). Catalysed by N-acetyl-gamma-glutamyl-phosphate reductase: argC (K9N68_09435).
Step 4: N-Acetyl-L-glutamate 5-semialdehyde => N-Acetylornithine. Reaction R02283. No gene is listed for this step.
Step 5: N-Acetylornithine => L-Ornithine. N-Acetylornithine + L-Glutamate <=> L-Ornithine + N-Acetyl-L-glutamate (R02282, EC 2.3.1.35). Catalysed by glutamate N-acetyltransferase / amino-acid N-acetyltransferase: argJ.

Reaction sequence 14 (genes listed for only part of it):
Step 1: Pyruvate => (R)-2-Methylmalate. Reaction R07399. No gene is listed for this step.
Step 2: (R)-2-Methylmalate => 2-Methylmaleate. (R)-2-Methylmalate <=> 2-Methylmaleate + H2O (R03896, EC 4.2.1.35). Catalysed by 3-isopropylmalate/(R)-2-methylmalate dehydratase large subunit: leuC (K9N68_28115); 3-isopropylmalate/(R)-2-methylmalate dehydratase small subunit: leuD (K9N68_14145).
Step 3: 2-Methylmaleate => D-erythro-3-Methylmalate. 2-Methylmaleate + H2O <=> D-erythro-3-Methylmalate (R03898, EC 4.2.1.35). Catalysed by 3-isopropylmalate/(R)-2-methylmalate dehydratase large subunit: leuC; 3-isopropylmalate/(R)-2-methylmalate dehydratase small subunit: leuD.
Step 4: D-erythro-3-Methylmalate => 2-Oxobutanoate. 2-Oxobutanoate + CO2 + NADH + H+ <=> D-erythro-3-Methylmalate + NAD+ (R00994, EC 1.1.1.85). Catalysed by 3-isopropylmalate dehydrogenase: leuB (K9N68_16955).

Reaction sequence 15 (genes listed for only part of it):
Step 1: D-Ribulose 5-phosphate + Formaldehyde <=> D-arabino-Hex-3-ulose 6-phosphate. Reaction R05338. No gene is listed for this step.
Step 2: D-arabino-Hex-3-ulose 6-phosphate <=> D-Fructose 6-phosphate. Reaction R05339. No gene is listed for this step.
Step 3: D-Fructose 6-phosphate <=> D-Fructose 1,6-bisphosphate. ATP + D-Fructose 6-phosphate <=> ADP + D-Fructose 1,6-bisphosphate (R00756, EC 2.7.1.11). Catalysed by ATP-dependent phosphofructokinase / diphosphate-dependent phosphofructokinase: K9N68_32790.
Step 4: D-Fructose 1,6-bisphosphate <=> D-Glyceraldehyde 3-phosphate. D-Fructose 1,6-bisphosphate <=> Glycerone phosphate + D-Glyceraldehyde 3-phosphate (R01068, EC 4.1.2.13). Catalysed by fructose-bisphosphate aldolase, class I: K9N68_34865; fructose-bisphosphate aldolase, class II: fba (K9N68_11010); fructose-bisphosphate aldolase, class I: K9N68_30630.

Reaction sequence 16 (genes listed for only part of it):
Step 1: Carbamoyl phosphate + L-Ornithine => L-Citrulline. Carbamoyl phosphate + L-Ornithine <=> Orthophosphate + L-Citrulline (R01398, EC 2.1.3.3). Catalysed by ornithine carbamoyltransferase: argF (K9N68_28350).
Step 2: L-Citrulline + L-Aspartate => N-(L-Arginino)succinate. Reaction R01954. No gene is listed for this step.
Step 3: N-(L-Arginino)succinate => L-Arginine + Fumarate. N-(L-Arginino)succinate <=> Fumarate + L-Arginine (R01086, EC 4.3.2.1). Catalysed by argininosuccinate lyase: argH (K9N68_08220).

Further reactions:
  L-Threonine => 2-Oxobutanoate. L-Threonine <=> 2-Oxobutanoate + Ammonia (R00996, EC 4.3.1.19). Catalysed by threonine dehydratase: ilvA (K9N68_32175).
  L-Methionine => S-Adenosyl-L-methionine. Orthophosphate + Diphosphate + S-Adenosyl-L-methionine <=> ATP + L-Methionine + H2O (R00177, EC 2.5.1.6). Catalysed by S-adenosylmethionine synthetase: metK (K9N68_20200).
  O-Phospho-L-homoserine => L-Threonine. O-Phospho-L-homoserine + H2O <=> L-Threonine + Orthophosphate (R01466, EC 4.2.3.1). Catalysed by threonine synthase: thrC (K9N68_12460), thrC (K9N68_28830).
  3-Phospho-D-glycerate <=> 3-Phosphonooxypyruvate. 3-Phospho-D-glycerate + NAD+ <=> 3-Phosphonooxypyruvate + NADH + H+ (R01513, EC 1.1.1.95). Catalysed by D-3-phosphoglycerate dehydrogenase / 2-oxoglutarate reductase: serA (K9N68_29520).
  3-(4-Hydroxyphenyl)pyruvate => L-Tyrosine. L-Tyrosine + 2-Oxoglutarate <=> 3-(4-Hydroxyphenyl)pyruvate + L-Glutamate (R00734, EC 2.6.1.1, 2.6.1.9). Catalysed by aspartate aminotransferase: K9N68_24835; histidinol-phosphate aminotransferase: hisC, K9N68_26375.
  L-Arogenate => L-Phenylalanine. L-Arogenate <=> L-Phenylalanine + H2O + CO2 (R00691, EC 4.2.1.51). Catalysed by prephenate dehydratase: pheA.
  D-Ribose 5-phosphate => 5-Phospho-alpha-D-ribose 1-diphosphate. ATP + D-Ribose 5-phosphate <=> AMP + 5-Phospho-alpha-D-ribose 1-diphosphate (R01049, EC 2.7.6.1). Catalysed by ribose-phosphate pyrophosphokinase: K9N68_07270, K9N68_31375.
  3-Methyl-2-oxobutanoic acid => alpha-Isopropylmalate. alpha-Isopropylmalate + CoA <=> Acetyl-CoA + 3-Methyl-2-oxobutanoic acid + H2O (R01213, EC 2.3.3.13). Catalysed by 2-isopropylmalate synthase: K9N68_27200, cimA (K9N68_31970).
  alpha-Isopropylmalate => (2R,3S)-3-Isopropylmalate. (2R,3S)-3-Isopropylmalate <=> alpha-Isopropylmalate (R10170, EC 4.2.1.33). Catalysed by 3-isopropylmalate/(R)-2-methylmalate dehydratase large subunit: leuC; 3-isopropylmalate/(R)-2-methylmalate dehydratase small subunit: leuD.
  (2R,3S)-3-Isopropylmalate => 4-Methyl-2-oxopentanoate. (2R,3S)-3-Isopropylmalate + NAD+ <=> 4-Methyl-2-oxopentanoate + CO2 + NADH + H+ (R10052, EC 1.1.1.85). Catalysed by 3-isopropylmalate dehydrogenase: leuB.
  L-Aspartate <=> Oxaloacetate. L-Aspartate + 2-Oxoglutarate <=> Oxaloacetate + L-Glutamate (R00355, EC 2.6.1.1). Catalysed by aspartate aminotransferase: K9N68_24835.
  L-Aspartate => L-Asparagine. ATP + L-Aspartate + L-Glutamine + H2O <=> AMP + Diphosphate + L-Asparagine + L-Glutamate (R00578, EC 6.3.5.4). Catalysed by asparagine synthase (glutamine-hydrolysing): K9N68_07905.
  L-Glutamate => L-Glutamine. ATP + L-Glutamate + Ammonia <=> ADP + Orthophosphate + L-Glutamine (R00253, EC 6.3.1.2). Catalysed by glutamine synthetase: glnT (K9N68_02240), glnA (K9N68_09360), glnT (K9N68_09875), K9N68_24965.
  L-Glutamine => L-Glutamate. 2 L-Glutamate + NADP+ <=> L-Glutamine + 2-Oxoglutarate + NADPH + H+ (R00114, EC 1.4.1.13). Catalysed by glutamate synthase (NADPH) small chain: gltD (K9N68_24825).
  Glycine <=> L-Serine. 5,10-Methylenetetrahydrofolate + Glycine + H2O <=> Tetrahydrofolate + L-Serine (R00945, EC 2.1.2.1). Catalysed by glycine hydroxymethyltransferase: K9N68_27860.
  L-Serine => Pyruvate. L-Serine <=> Pyruvate + Ammonia (R00220, EC 4.3.1.19). Catalysed by threonine dehydratase: ilvA.
  (S)-1-Pyrroline-5-carboxylate => L-Proline. L-Proline + NAD+ <=> (S)-1-Pyrroline-5-carboxylate + NADH + H+ (R01248, EC 1.5.1.2). Catalysed by pyrroline-5-carboxylate reductase: proC.
  O-Phospho-L-serine => L-Cysteine. O-Phospho-L-serine + Hydrogen sulfide <=> L-Cysteine + Orthophosphate (R07274, EC 2.5.1.47). Catalysed by cysteine synthase: cysK, K9N68_21490.
  L-Histidinol => L-Histidine. L-Histidinol + 2 NAD+ + H2O <=> L-Histidine + 2 NADH + 2 H+ (R01158, EC 1.1.1.23). Catalysed by histidinol dehydrogenase: hisD.
  L-Leucine <=> 4-Methyl-2-oxopentanoate. L-Leucine + 2-Oxoglutarate <=> 4-Methyl-2-oxopentanoate + L-Glutamate (R01090, EC 2.6.1.42). Catalysed by branched-chain amino acid aminotransferase: K9N68_09550.

The pathway described above: Biosynthesis of amino acids - Kovacikia minuta
KEGG pathway kov01230
Class: Pathway map

This map presents a modular architecture of the biosynthesis pathways of twenty amino acids, which may be viewed as consisting of the core part and its extensions. The core part is the KEGG module for conversion of three-carbon compounds from glyceraldehyde-3P to pyruvate, together with the pathways around serine and glycine. This KEGG module is the most conserved one in the KEGG MODULE database and is found in almost all the completely sequenced genomes. The extensions are the pathways containing the reaction modules RM001, RM033, RM032, and RM002 for biosynthesis of branched-chain amino acids (left) and basic amino acids (bottom), and the pathways for biosynthesis of histidine and aromatic amino acids (top right). It is interesting to note that the so-called essential amino acids that cannot be synthesized in human and other organisms generally appear in these extensions. Furthermore, the bottom extension of basic amino acids appears to be most divergent containing multiple pathways for lysine biosynthesis and multiple gene sets for arginine biosynthesis.

Modules complete in this genome:
  Valine/isoleucine biosynthesis, pyruvate => valine / 2-oxobutanoate => isoleucine (M00019)
  Cysteine biosynthesis, serine => cysteine (M00021)
  Tryptophan biosynthesis, chorismate => tryptophan (M00023)
  Citrate cycle, first carbon oxidation, oxaloacetate => 2-oxoglutarate (M00010)
  Glycolysis, core module involving three-carbon compounds (M00002)
  PRPP biosynthesis, ribose-5P => PRPP (M00005)
  Pentose phosphate pathway, non-oxidative phase, fructose-6P => ribose-5P (M00007)
  Proline biosynthesis, glutamate => proline (M00015)
  Isoleucine biosynthesis, threonine => 2-oxobutanoate => isoleucine (M00570)
  Leucine biosynthesis, 2-oxoisovalerate => 2-oxoisocaproate (M00432)
